One subsystem of Listeria_monocytogenes_EGD-e_SEED_model (yw595/SEED), a genome-scale metabolic model of Listeria monocytogenes EGD: 4 reactions and 6 genes.

1. Acetyl-CoA:maltose O-acetyltransferase, EC 2.3.1.79
   Acetyl-CoA + Maltose -> CoA + Acetyl-maltose  (cytosol)
   Genes: peg.658

2. Maltose:orthophosphate 1-beta-D-glucosyltransferase, EC 2.4.1.8
   Phosphate + H+ + Maltose <-> D-Glucose + beta-D-Glucose 1-phosphate  (cytosol)
   Genes: (peg.2112) or (peg.2822)

3. alpha-D-Glucoside glucohydrolase, EC 3.2.1.20
   H2O + Maltose <-> 2 D-Glucose  (cytosol)
   Genes: peg.181 and peg.182

4. beta-D-Glucose 1-phosphate 1,6-phosphomutase, EC 5.4.2.6
   beta-D-Glucose 1-phosphate <-> beta-D-Glucose 6-phosphate  (cytosol)
   Genes: peg.2820

Subsystem: Maltose and Maltodextrin Utilization